Cardiolipin Biosynthesis CL(16:1(9Z)/16:1(9Z)/20:0/22:1(13Z)) (SMP0098741, PW099764)

Organism: Drosophila melanogaster
Category: Metabolic

Summary:
Cardiolipin (CL) is an important component of the inner mitochondrial membrane where it constitutes about 20% of the total lipid composition. It is essential for the optimal function of numerous enzymes that are involved in mitochondrial energy metabolism (Wikipedia). Cardiolipin biosynthesis occurs mainly in the mitochondria, but there also exists an alternative synthesis route for CDP-diacylglycerol that takes place in the endoplasmic reticulum. This second route may supplement this pathway. All membrane-localized enzymes are coloured dark green in the image. First, dihydroxyacetone phosphate (or glycerone phosphate) from glycolysis is used by the cytosolic enzyme glycerol-3-phosphate dehydrogenase [NAD(+)] to synthesize sn-glycerol 3-phosphate. Second, the mitochondrial outer membrane enzyme glycerol-3-phosphate acyltransferase esterifies an acyl-group to the sn-1 position of sn-glycerol 3-phosphate to form 1-acyl-sn-glycerol 3-phosphate (lysophosphatidic acid or LPA). Third, the enzyme 1-acyl-sn-glycerol-3-phosphate acyltransferase converts LPA into phosphatidic acid (PA or 1,2-diacyl-sn-glycerol 3-phosphate) by esterifying an acyl-group to the sn-2 position of the glycerol backbone. PA is then transferred to the inner mitochondrial membrane to continue cardiolipin synthesis. Fourth, magnesium-dependent phosphatidate cytidylyltransferase catalyzes the conversion of PA into CDP-diacylglycerol. Fifth, CDP-diacylglycerol--glycerol-3-phosphate 3-phosphatidyltransferase synthesizes phosphatidylglycerophosphate (PGP). Sixth, phosphatidylglycerophosphatase and protein-tyrosine phosphatase dephosphorylates PGP to form phosphatidylglycerol (PG). Last, cardiolipin synthase catalyzes the synthesis of cardiolipin by transferring a phosphatidyl group from a second CDP-diacylglycerol to PG. It requires a divalent metal cation cofactor.

Proteins:
Phosphatidate cytidylyltransferase (CdsA-RA, B6IDT4); BcDNA.GH07066 (mino, Q9Y137); 1-acyl-sn-glycerol-3-phosphate acyltransferase (Agpat1, Q9VYJ4); Glycerol-3-phosphate dehydrogenase [NAD(+)], cytoplasmic (Gpdh, Q9VML0); CDP-diacylglycerol--glycerol-3-phosphate 3-phosphatidyltransferase (PL D, Q9VE36); Phosphatidylglycerophosphatase and protein-tyrosine phosphatase 1 (PTPMT1, Q9VCI6); Probable cardiolipin synthase (CMP-forming) (CLS, Q9VBN4)

Metabolites:
CDP-DG(16:1(9Z)/16:1(9Z)); CDP-DG(20:0/22:1(13Z)); CL(16:1(9Z)/16:1(9Z)/20:0/22:1(13Z)); Coenzyme A; Cytidine monophosphate; Cytidine triphosphate; Dihydroxyacetone phosphate; Glycerol 3-phosphate; Hydrogen Ion; LPA(16:1(9Z)/0:0); NAD; NADH; PA(16:1(9Z)/16:1(9Z)); PG(16:1(9Z)/16:1(9Z)); PGP(16:1(9Z)/16:1(9Z)); Palmitoleyl-CoA; Phosphate; Pyrophosphate; Water

Steps:
1. NADH + Dihydroxyacetone phosphate + Hydrogen Ion => NAD + Glycerol 3-phosphate; enzyme: Glycerol-3-phosphate dehydrogenase [NAD(+)], cytoplasmic (Gpdh)
2. Palmitoleyl-CoA + Glycerol 3-phosphate => Coenzyme A + LPA(16:1(9Z)/0:0); enzyme: BcDNA.GH07066 (mino)
3. LPA(16:1(9Z)/0:0) + Palmitoleyl-CoA => Coenzyme A + PA(16:1(9Z)/16:1(9Z)); enzyme: 1-acyl-sn-glycerol-3-phosphate acyltransferase (Agpat1)
4. Transport: PA(16:1(9Z)/16:1(9Z)) [Mitochondrial Outer Membrane] => PA(16:1(9Z)/16:1(9Z)) [Mitochondrial Inner Membrane]
5. Cytidine triphosphate + PA(16:1(9Z)/16:1(9Z)) => CDP-DG(16:1(9Z)/16:1(9Z)) + Pyrophosphate; enzyme: Phosphatidate cytidylyltransferase (CdsA-RA); EC 2.7.7.41
6. CDP-DG(16:1(9Z)/16:1(9Z)) + Glycerol 3-phosphate => Cytidine monophosphate + PGP(16:1(9Z)/16:1(9Z)); enzyme: CDP-diacylglycerol--glycerol-3-phosphate 3-phosphatidyltransferase (PL D); EC 2.7.8.5
7. PGP(16:1(9Z)/16:1(9Z)) + Water => PG(16:1(9Z)/16:1(9Z)) + Phosphate; enzyme: Phosphatidylglycerophosphatase and protein-tyrosine phosphatase 1 (PTPMT1)
8. CDP-DG(20:0/22:1(13Z)) + PG(16:1(9Z)/16:1(9Z)) => Cytidine monophosphate + CL(16:1(9Z)/16:1(9Z)/20:0/22:1(13Z)); enzyme: Probable cardiolipin synthase (CMP-forming) (CLS)

Linked pathways:
Glycolysis via Dihydroxyacetone phosphate